AGORA2 Eubacterium sp 14 2: Biotin metabolism
Organism: Eubacterium sp 14 2
3 reactions and 5 genes.

reaction | equation | compartment | EC | gene rule | PMID
biotin-carboxyl-carrier-protein:carbon-dioxide ligase (ADP-forming) | Holocarboxylase (biotin covalent bound to Lys residue of apoC) + ATP + Bicarbonate → ADP + Carboxybiotin-carboxyl-carrier protein + H+ + phosphate | cytosol | - | C805_RS22715 and C805_RS16560 and unknown gene and C805_RS16550 | -
dethiobiotin synthase | ATP + CO2 + 7,8-Diaminononanoate → ADP + Dethiobiotin + 3 H+ + phosphate | cytosol | 6.3.3.3 | C805_RS07745 | -
Biotin synthase | S-Adenosyl-L-methionine + Dethiobiotin + Sulfur → Biotin + 5-Deoxyadenosine + H+ + L-methionine | cytosol | 2.8.1.6 | C805_RS07740 | -

Genes: C805_RS22715, C805_RS16560, C805_RS16550, C805_RS07740, C805_RS07745